One subsystem of 1283.78 (emmamglass/ProbioticsAndWomensHealth), a genome-scale metabolic model of Staphylococcus haemolyticus: 40 reactions and 18 genes.
The model file names no subsystems; reactions are grouped by the subsystem or pathway that their identifiers have in BiGG, VMH, KEGG or MetaCyc, so a group may be only a fragment of its pathway.
The model names genes by KEGG entries, such as scar:DWB96_04180. These are probably homologs, not this organism's own genes.

1. Fatty-Acid Synthase, EC 2.3.1.85, 2.3.1.86, 4.2.1.58
   (R)-3-Hydroxyoctanoyl-[acyl-carrier protein] ⇌ (2E)-Octenoyl-[acp] + H2O  (cytosol)
   Genes: scar:DWB96_04180

2. Enoyl-[Acyl-Carrier-Protein] Reductase (Nadph) (N-C8:0), EC 1.3.1.10, 1.3.1.39, 2.3.1.85
   NADPH + H+ + (2E)-Octenoyl-[acp] ⇌ NADP + Octanoyl-ACP  (cytosol)
   Genes: sha:SH1947

3. 3-oxo-decanoyl-[acyl-carrier protein] synthase, EC 2.3.1.179, 2.3.1.180, 2.3.1.41
   Octanoyl-ACP + Malonyl-acyl-carrierprotein- ⇌ CO2 + 3-oxodecanoyl-acp + ACP  (cytosol)
   Genes: sha:SH1972

4. (3R)-3-Hydroxydecanoyl-[acyl-carrier-protein]:NADP+ oxidoreductase, EC 1.1.1.100, 2.3.1.85, 2.3.1.86
   NADP + (R)-3-Hydroxydecanoyl-[acyl-carrier protein] ⇌ 3-oxodecanoyl-acp + NADPH + H+  (cytosol)
   Genes: sha:SH0230 or sha:SH1683 or nob:CW736_11850 or slg:SLGD_00219 or sha:SH1633 or mfun:GXM21_03100 or dfe:Dfer_2588

5. FabD, EC 2.3.1.39, 2.3.1.85, 2.3.1.86
   ACP + H+ + Malonyl-CoA ⇌ Malonyl-acyl-carrierprotein- + CoA  (cytosol)
   Genes: sha:SH1684

6. 3-oxo-hexanoyl-[acyl-carrier protein] synthase, EC 2.3.1.179, 2.3.1.180, 2.3.1.41
   Butyryl-ACP + Malonyl-acyl-carrierprotein- ⇌ CO2 + 3-Oxohexanoyl-[acp] + ACP  (cytosol)
   Genes: sha:SH1972

7. 3-Hydroxyhexanoyl-[Acyl-Carrier Protein] Reductase, EC 1.1.1.100, 2.3.1.85, 2.3.1.86
   NADP + D-3-Hydroxyhexanoyl-[acp] ⇌ 3-Oxohexanoyl-[acp] + NADPH  (cytosol)
   Genes: sha:SH0230 or sha:SH1683 or nob:CW736_11850 or slg:SLGD_00219 or sha:SH1633 or mfun:GXM21_03100 or dfe:Dfer_2588

8. 3-oxoacyl-[acyl-carrier-protein] synthase, EC 2.3.1.179, 2.3.1.180, 2.3.1.41
   Myristoyl-ACP + Malonyl-acyl-carrierprotein- ⇌ CO2 + 3-oxohexadecanoyl-acp + ACP  (cytosol)
   Genes: sha:SH1972

9. (3R)-3-Hydroxypalmitoyl-[acyl-carrier-protein]:NADP+ oxidoreductase, EC 1.1.1.100, 2.3.1.85, 2.3.1.86
   NADP + 2 H+ + R-3-hydroxypalmitoyl-acyl-carrierprotein- ⇌ 3-oxohexadecanoyl-acp + NADPH  (cytosol)
   Genes: sha:SH0230 or sha:SH1683 or nob:CW736_11850 or slg:SLGD_00219 or sha:SH1633 or mfun:GXM21_03100 or dfe:Dfer_2588

10. Beta-Ketoacyl-Acp Synthetase, EC 2.3.1.179, 2.3.1.180, 2.3.1.41
   Dodecanoyl-ACP + Malonyl-acyl-carrierprotein- ⇌ CO2 + 3-oxotetradecanoyl-acp + ACP  (cytosol)
   Genes: sha:SH1972

11. 3-Oxo-Meristoyl-[Acyl-Carrier Protein] Reductase, EC 1.1.1.100, 2.3.1.85, 2.3.1.86
   NADP + HMA ⇌ 3-oxotetradecanoyl-acp + NADPH  (cytosol)
   Genes: sha:SH0230 or sha:SH1683 or nob:CW736_11850 or slg:SLGD_00219 or sha:SH1633 or mfun:GXM21_03100 or dfe:Dfer_2588

12. 3-oxo-octanoyl-[acyl-carrier protein] synthase, EC 2.3.1.179, 2.3.1.180, 2.3.1.41
   Hexanoyl-ACP + H+ + Malonyl-acyl-carrierprotein- ⇌ CO2 + 3-oxooctanoyl-acp + ACP  (cytosol)
   Genes: sha:SH1972

13. (3R)-3-Hydroxyoctanoyl-[acyl-carrier-protein]:NADP+ oxidoreductase, EC 1.1.1.100, 2.3.1.85, 2.3.1.86
   NADP + (R)-3-Hydroxyoctanoyl-[acyl-carrier protein] ⇌ 3-oxooctanoyl-acp + NADPH + H+  (cytosol)
   Genes: sha:SH0230 or sha:SH1683 or nob:CW736_11850 or slg:SLGD_00219 or sha:SH1633 or mfun:GXM21_03100 or dfe:Dfer_2588

14. Acetoacetyl-[Acyl-Carrier Protein] Synthase, EC 2.3.1.179, 2.3.1.180, 2.3.1.41
   Acetyl-ACP + Malonyl-acyl-carrierprotein- ⇌ CO2 + Acetoacetyl-ACP + ACP  (cytosol)
   Genes: sha:SH1972

15. (3R)-3-Hydroxybutanoyl-[acyl-carrier protein]:NADP+ oxidoreductase, EC 1.1.1.100, 2.3.1.85, 2.3.1.86
   NADP + (R)-3-Hydroxybutanoyl-[acyl-carrier protein] ⇌ Acetoacetyl-ACP + NADPH  (cytosol)
   Genes: sha:SH0230 or sha:SH1683 or nob:CW736_11850 or slg:SLGD_00219 or sha:SH1633 or mfun:GXM21_03100 or dfe:Dfer_2588

16. 3-oxo-dodecanoyl-[acyl-carrier protein] synthase, EC 2.3.1.179, 2.3.1.180, 2.3.1.41
   Decanoyl-ACP + Malonyl-acyl-carrierprotein- ⇌ CO2 + 3-oxododecanoyl-acp + ACP  (cytosol)
   Genes: sha:SH1972

17. 3-Oxo-Dodecanoyl-[Acyl-Carrier Protein] Reductase, EC 1.1.1.100, 2.3.1.85, 2.3.1.86
   NADP + D-3-Hydroxydodecanoyl-[acp] ⇌ 3-oxododecanoyl-acp + NADPH  (cytosol)
   Genes: sha:SH0230 or sha:SH1683 or nob:CW736_11850 or slg:SLGD_00219 or sha:SH1633 or mfun:GXM21_03100 or dfe:Dfer_2588

18. 3-Oxoacyl-[Acyl-Carrier-Protein] Synthase Homolog, EC 2.3.1.-, 2.3.1.179, 2.3.1.41
   hexadecanoyl-acp + H+ + Malonyl-acyl-carrierprotein- ⇌ 3-Oxostearoyl-[acp] + CO2 + ACP  (cytosol)
   Genes: sha:SH1972

19. acetyl-CoA:[acyl-carrier-protein] S-acetyltransferase, EC 2.3.1.179, 2.3.1.180, 2.3.1.38
   Acetyl-CoA + ACP ⇌ CoA + Acetyl-ACP  (cytosol)

20. Trans Oct-2-Enoyl-[Acp] Reductase, EC 1.3.1.9, 2.3.1.86
   NAD + Octanoyl-ACP ⇌ NADH + H+ + (2E)-Octenoyl-[acp]  (cytosol)
   Genes: sha:SH1947

21. Fatty-Acid Synthase, EC 2.3.1.85, 2.3.1.86, 4.2.1.58
   D-3-Hydroxyhexanoyl-[acp] ⇌ (2E)-Hexenoyl-[acp] + H2O  (cytosol)
   Genes: scar:DWB96_04180

22. Enoyl-[Acyl-Carrier-Protein] Reductase (Nadph) (N-C6:0), EC 1.3.1.10, 1.3.1.39, 2.3.1.85
   NADPH + H+ + (2E)-Hexenoyl-[acp] ⇌ NADP + Hexanoyl-ACP  (cytosol)
   Genes: sha:SH1947

23. Trans Hex-2-Enoyl-[Acp]-Reductase, EC 1.3.1.9, 2.3.1.86
   NAD + Hexanoyl-ACP ⇌ NADH + H+ + (2E)-Hexenoyl-[acp]  (cytosol)
   Genes: sha:SH1947

24. Fatty-Acid Synthase, EC 2.3.1.85, 2.3.1.86, 4.2.1.58
   (R)-3-Hydroxydecanoyl-[acyl-carrier protein] ⇌ (2E)-Decenoyl-[acp] + H2O + H+  (cytosol)
   Genes: scar:DWB96_04180

25. 2enoyl-acp reductase (c10:0), EC 1.3.1.9, 2.3.1.86
   NAD + Decanoyl-ACP ⇌ NADH + 2 H+ + (2E)-Decenoyl-[acp]  (cytosol)
   Genes: sha:SH1947

26. Enoyl-[Acyl-Carrier-Protein] Reductase (Nadph) (N-C10:0), EC 1.3.1.10, 2.3.1.85
   NADPH + 2 H+ + (2E)-Decenoyl-[acp] ⇌ NADP + Decanoyl-ACP  (cytosol)
   Genes: sha:SH1947

27. Crotonoyl-[Acyl-Carrier-Protein] Hydratase, EC 4.2.1.58
   (R)-3-Hydroxybutanoyl-[acyl-carrier protein] ⇌ But-2-enoyl-[acyl-carrier protein] + H2O  (cytosol)
   Genes: scar:DWB96_04180

28. 2enoyl-acp reductase (c4:0), EC 1.3.1.9, 2.3.1.86
   NAD + Butyryl-ACP ⇌ NADH + 2 H+ + But-2-enoyl-[acyl-carrier protein]  (cytosol)
   Genes: sha:SH1947

29. Enoyl-[Acyl-Carrier-Protein] Reductase (Nadph) (N-C4:0), EC 1.3.1.10
   NADPH + 2 H+ + But-2-enoyl-[acyl-carrier protein] ⇌ NADP + Butyryl-ACP  (cytosol)
   Genes: sha:SH1947

30. Fatty-Acid Synthase, EC 2.3.1.85, 2.3.1.86, 4.2.1.58
   D-3-Hydroxydodecanoyl-[acp] ⇌ (2E)-Dodecenoyl-[acp] + H2O  (cytosol)
   Genes: scar:DWB96_04180

31. Trans Dodec-2-Enoyl-[Acp] Reductase, EC 1.3.1.9, 2.3.1.86
   NAD + Dodecanoyl-ACP ⇌ NADH + 2 H+ + (2E)-Dodecenoyl-[acp]  (cytosol)
   Genes: sha:SH1947

32. Enoyl-[Acyl-Carrier-Protein] Reductase (Nadph) (N-C12:0), EC 1.3.1.10, 1.3.1.39, 2.3.1.85
   NADPH + 2 H+ + (2E)-Dodecenoyl-[acp] ⇌ NADP + Dodecanoyl-ACP  (cytosol)
   Genes: sha:SH1947

33. Fatty-Acid Synthase, EC 2.3.1.85, 2.3.1.86, 4.2.1.59
   HMA ⇌ (2E)-Tetradecenoyl-[acp] + H2O  (cytosol)
   Genes: scar:DWB96_04180

34. C-acyltransferase(decarboxylating, oxoacyl- and enoyl-reducing), EC 1.3.1.9, 2.3.1.86
   NAD + Myristoyl-ACP ⇌ NADH + 2 H+ + (2E)-Tetradecenoyl-[acp]  (cytosol)
   Genes: sha:SH1947

35. C-acyltransferase(decarboxylating, oxoacyl- and enoyl-reducing and, EC 1.3.1.10, 2.3.1.85
   NADP + Myristoyl-ACP ⇌ NADPH + 2 H+ + (2E)-Tetradecenoyl-[acp]  (cytosol)
   Genes: sha:SH1947

36. Fatty-Acid Synthase, EC 2.3.1.85, 2.3.1.86, 4.2.1.61
   R-3-hydroxypalmitoyl-acyl-carrierprotein- + 2 H+ ⇌ (2E)-Hexadecenoyl-[acp] + H2O  (cytosol)
   Genes: scar:DWB96_04180

37. Hexadecanoyl-[Acyl-Carrier Protein:Malonyl-Coa, EC 1.3.1.10, 2.3.1.85
   NADPH + H+ + (2E)-Hexadecenoyl-[acp] ⇌ NADP + hexadecanoyl-acp  (cytosol)
   Genes: sha:SH1947

38. 2enoyl-acp reductase (c16:0), EC 1.3.1.9, 2.3.1.86
   NAD + hexadecanoyl-acp ⇌ NADH + H+ + (2E)-Hexadecenoyl-[acp]  (cytosol)
   Genes: sha:SH1947

39. ACCOACr, EC 6.4.1.2
   ATP + Acetyl-CoA + H2CO3 → Malonyl-CoA + ADP + Phosphate + H+  (cytosol)
   Genes: sha:SH1225 or sha:SH1389 or sha:SH1388 or sha:SH1312 or sha:SH1224 or sha:SH1313

40. Acyl-Coenzyme A Ligase, EC 6.2.1.3
   Palmitate + ATP + CoA → Palmitoyl-CoA + PPi + AMP + H+  (cytosol)
   Genes: sha:SH2418

Subsystem: Fatty acid biosynthesis